formaldehyde oxidation I in an organism or community that the file does not name
Subsystem of GCA_000018045.1 (dienerlab/2026_strain_course), a genome-scale metabolic model of an organism or community that the file does not name. It holds 9 reactions and 5 genes.

1. D-glucose-6-phosphate aldose-ketose-isomerase (rxn00558_c0), EC 5.3.1.9
   D-glucose-6-phosphate <=> D-fructose-6-phosphate  (cytosol)
   Genes: CP000822_1_3241 or CP000822_1_3507

2. beta-D-Glucose 6-phosphate ketol-isomerase (rxn02380_c0), EC 5.3.1.9
   beta-D-Glucose 6-phosphate <=> D-fructose-6-phosphate  (cytosol)
   Genes: CP000822_1_3241 or CP000822_1_3507

3. D-glucose-6-phosphate:NADP+ 1-oxidoreductase (rxn00604_c0), EC 1.1.1.49
   NADP + D-glucose-6-phosphate <=> H+ + NADPH + 6-phospho-D-glucono-1-5-lactone  (cytosol)
   Genes: CP000822_1_934

4. 6-Phospho-D-glucono-1,5-lactone lactonohydrolase (rxn01476_c0), EC 3.1.1.31
   H2O + 6-phospho-D-glucono-1-5-lactone => H+ + 6-Phospho-D-gluconate  (cytosol)
   Genes: CP000822_1_1960

5. rxn11040 (rxn11040_c0), EC 1.1.1.44
   NAD + 6-Phospho-D-gluconate => CO2 + NADH + D-Ribulose5-phosphate  (cytosol)
   Genes: CP000822_1_629

6. beta-D-Glucose-6-phosphate:NADP+ 1-oxoreductase (rxn01975_c0), EC 1.1.1.49
   NADP + beta-D-Glucose 6-phosphate <=> H+ + NADPH + 6-phospho-D-glucono-1-5-lactone  (cytosol)
   Genes: CP000822_1_934

7. D-glucose-6-phosphate:NADP+ 1-oxidoreductase (rxn15072_c0), EC 1.1.1.49
   NADP + 6-O-phosphonato-alpha-D-glucopyranose <=> H+ + NADPH + 6-phospho-D-glucono-1-5-lactone  (cytosol)
   Genes: CP000822_1_934

8. alpha-D-Glucose 6-phosphate ketol-isomerase (rxn01977_c0), EC 5.3.1.9
   D-glucose-6-phosphate <=> beta-D-Glucose 6-phosphate  (cytosol)
   Genes: CP000822_1_3241 or CP000822_1_3507

9. alpha-D-Glucose 6-phosphate ketol-isomerase (rxn15364_c0), EC 5.3.1.9
   6-O-phosphonato-alpha-D-glucopyranose <=> 6-O-phosphonato-beta-D-fructofuranose  (cytosol)
   Genes: CP000822_1_3241 or CP000822_1_3507